One subsystem of S3_minglc_871_04-11-2021 (andreas-wagner-uzh/community-assembly-2022), a genome-scale metabolic model of an organism or community that the file does not name: 3 reactions.
The model file names no subsystems; reactions are grouped by the subsystem or pathway that their identifiers have in BiGG, VMH, KEGG or MetaCyc, so a group may be only a fragment of its pathway.

1. L-Glutamine racemase
   L-Glutamine <=> D-Glutamine  (cytosol)

2. D-Glutamine amidohydrolase
   H2O + D-Glutamine => NH3 + glu-D  (cytosol)

3. D-Glutamate(D-aspartate):oxygen oxidoreductase (deaminating)
   H2O + O2 + glu-D => NH3 + 2-Oxoglutarate + H2O2  (cytosol)

Subsystem: D-Glutamine and D-glutamate metabolism